Anthocyanin biosynthesis in Ligilactobacillus salivarius
Subsystem of Lactobacillus salivarius strain AH4231 (Tjmoutinho/Lactobacillus), a genome-scale metabolic model of Ligilactobacillus salivarius. It holds 6 reactions and 1 gene.
The model file names no subsystems; reactions are grouped by the subsystem or pathway that their identifiers have in BiGG, VMH, KEGG or MetaCyc, so a group may be only a fragment of its pathway.

- 4-Coumaroyl-CoA + Pelargonin ⇌ CoA + Pelargonidin 3-O-beta-D-glucoside 5-O-(6-coumaroyl-beta-D-glucoside) in the cytosol. hydroxycinnamoyl-CoA:anthocyanidin 3,5-diglucoside 5-O-glucoside-6'''-O-hydroxycinnamoyltransferase (EC 2.3.1.153), encoded by 1624__SBML_DOTGSBML_DOT__peg_._223.
- Caffeoyl-CoA + Cyanin ⇌ CoA + Cyanidin 3-glucoside 5-caffeoylglucoside in the cytosol. hydroxycinnamoyl-CoA:anthocyanidin 3,5-diglucoside 5-O-glucoside-6'''-O-hydroxycinnamoyltransferase (EC 2.3.1.153), encoded by 1624__SBML_DOTGSBML_DOT__peg_._223.
- Caffeoyl-CoA + Delphin ⇌ CoA + Delphinidin 3-glucoside 5-caffoyl-glucoside in the cytosol. hydroxycinnamoyl-CoA:anthocyanidin 3,5-diglucoside 5-O-glucoside-6'''-O-hydroxycinnamoyltransferase (EC 2.3.1.153), encoded by 1624__SBML_DOTGSBML_DOT__peg_._223.
- 4-Coumaroyl-CoA + Delphin ⇌ CoA + Delphinidin 3-O-beta-D-glucoside 5-O-(6-coumaroyl-beta-D-glucoside) in the cytosol. hydroxycinnamoyl-CoA:anthocyanidin 3,5-diglucoside 5-O-glucoside-6'''-O-hydroxycinnamoyltransferase (EC 2.3.1.153), encoded by 1624__SBML_DOTGSBML_DOT__peg_._223.
- Caffeoyl-CoA + Pelargonin ⇌ CoA + Pelargonidin 3-glucoside 5-caffeoylglucoside in the cytosol. hydroxycinnamoyl-CoA:anthocyanidin 3,5-diglucoside 5-O-glucoside-6'''-O-hydroxycinnamoyltransferase (EC 2.3.1.153), encoded by 1624__SBML_DOTGSBML_DOT__peg_._223.
- 4-Coumaroyl-CoA + Cyanin ⇌ CoA + Cyanidin 3-O-beta-D-glucoside 5-O-(6-coumaroyl-beta-D-glucoside) in the cytosol. hydroxycinnamoyl-CoA:anthocyanidin 3,5-diglucoside 5-O-glucoside-6'''-O-hydroxycinnamoyltransferase (EC 2.3.1.153), encoded by 1624__SBML_DOTGSBML_DOT__peg_._223.